A KEGG organism pathway
Organism: Sphingopyxis sp. YF1 (Prokaryotes > Bacteria > Alphaproteobacteria > Sphingopyxis)
The steps and any description are KEGG's general ones. This genome's genes are matched to them by orthology.

Reactions
Phosphatidylcholine <=> Arachidonate. Phosphatidylcholine + H2O <=> 1-Acyl-sn-glycero-3-phosphocholine + Arachidonate (R01317, EC 3.1.1.4). Catalysed by TAG lipase / steryl ester hydrolase / phospholipase A2 / LPA acyltransferase: EAO27_02860.
Arachidonate => 15(S)-HPETE. Arachidonate + Oxygen <=> 15(S)-HPETE (R01593, EC 1.13.11.33). Catalysed by arachidonate 15-lipoxygenase: EAO27_14935.

Name of this pathway: Arachidonic acid metabolism - Sphingopyxis sp. YF1
KEGG pathway spyf00590
Class: Metabolism > Lipid metabolism
